Amino sugar and nucleotide sugar metabolism - Buchnera aphidicola Sg (Schizaphis graminum)
KEGG pathway bas00520
Organism: Buchnera aphidicola Sg (Schizaphis graminum) (Prokaryotes > Bacteria > Enterobacteria > Buchnera)
The steps and any description are KEGG's general ones. This genome's genes are matched to them by orthology.
Class: Metabolism > Glycan biosynthesis and metabolism

UDP-MurNAc biosynthesis, Fru-6P => UDP-MurNAc (module M00995, partly present):
1. D-Fructose 6-phosphate => D-Glucosamine 6-phosphate. L-Glutamine + D-Fructose 6-phosphate <=> L-Glutamate + D-Glucosamine 6-phosphate (R00768, EC 2.6.1.16). Catalysed by glutamine---fructose-6-phosphate transaminase (isomerizing): glmS (BUsg_027).
2. D-Glucosamine 6-phosphate <=> alpha-D-Glucosamine 1-phosphate. Reaction R02060. No gene is listed for this step.
3. alpha-D-Glucosamine 1-phosphate => N-Acetyl-alpha-D-glucosamine 1-phosphate. Acetyl-CoA + alpha-D-Glucosamine 1-phosphate <=> CoA + N-Acetyl-alpha-D-glucosamine 1-phosphate (R05332, EC 2.3.1.157). Catalysed by bifunctional UDP-N-acetylglucosamine pyrophosphorylase / glucosamine-1-phosphate N-acetyltransferase: glmU (BUsg_028).
4. N-Acetyl-alpha-D-glucosamine 1-phosphate => UDP-N-acetyl-alpha-D-glucosamine. UTP + N-Acetyl-alpha-D-glucosamine 1-phosphate <=> Diphosphate + UDP-N-acetyl-alpha-D-glucosamine (R00416, EC 2.7.7.23). Catalysed by bifunctional UDP-N-acetylglucosamine pyrophosphorylase / glucosamine-1-phosphate N-acetyltransferase: glmU.
5. UDP-N-acetyl-alpha-D-glucosamine => UDP-N-acetyl-3-(1-carboxyvinyl)-D-glucosamine. Phosphoenolpyruvate + UDP-N-acetyl-alpha-D-glucosamine <=> UDP-N-acetyl-3-(1-carboxyvinyl)-D-glucosamine + Orthophosphate (R00660, EC 2.5.1.7). Catalysed by UDP-N-acetylglucosamine 1-carboxyvinyltransferase: murA (BUsg_373).
6. UDP-N-acetyl-3-(1-carboxyvinyl)-D-glucosamine => UDP-N-acetylmuramate. UDP-N-acetylmuramate + NAD+ <=> UDP-N-acetyl-3-(1-carboxyvinyl)-D-glucosamine + NADH + H+ (R03191, EC 1.3.1.98). Catalysed by UDP-N-acetylmuramate dehydrogenase: murB (BUsg_042). Alternatively: UDP-N-acetylmuramate + NADP+ <=> UDP-N-acetyl-3-(1-carboxyvinyl)-D-glucosamine + NADPH + H+ (R03192, EC 1.3.1.98). Catalysed by UDP-N-acetylmuramate dehydrogenase: murB.

Further reactions:
- N-Acetyl-D-glucosamine => N-Acetyl-D-glucosamine 6-phosphate. Protein N(pi)-phospho-L-histidine + N-Acetyl-D-glucosamine <=> Protein histidine + N-Acetyl-D-glucosamine 6-phosphate (R05199, EC 2.7.1.193). Catalysed by sugar PTS system EIIA component: crr (BUsg_060).
- N-Acetylmuramate => N-Acetylmuramic acid 6-phosphate. N-Acetylmuramate + Protein N(pi)-phospho-L-histidine <=> N-Acetylmuramic acid 6-phosphate + Protein histidine (R08559, EC 2.7.1.192). Catalysed by sugar PTS system EIIA component: crr.
- alpha-D-Glucose 6-phosphate <=> beta-D-Fructose 6-phosphate (R02740, EC 5.3.1.9). Catalysed by glucose-6-phosphate isomerase: pgi (BUsg_553).
- alpha-D-Glucose 6-phosphate <=> D-Fructose 6-phosphate (R13199, EC 5.3.1.9). Catalysed by glucose-6-phosphate isomerase: pgi.
- D-Glucose => alpha-D-Glucose 6-phosphate. Protein N(pi)-phospho-L-histidine + D-Glucose <=> Protein histidine + alpha-D-Glucose 6-phosphate (R02738, EC 2.7.1.199). Catalysed by sugar PTS system EIIA component: crr; glucose PTS system EIICB or EIICBA component: ptsG (BUsg_344).
